Phenylpropanoid biosynthesis in an organism or community that the file does not name
Subsystem of 1496.17319.PATRIC.KEGGprot.bhi (csbl/cdifficile_diet_interactions), a genome-scale metabolic model of an organism or community that the file does not name. It holds 4 reactions and 4 genes.
The model file names no subsystems; reactions are grouped by the subsystem or pathway that their identifiers have in BiGG, VMH, KEGG or MetaCyc, so a group may be only a fragment of its pathway.
The model names genes by KEGG entries, such as noa:BKM31_32915. These are probably homologs, not this organism's own genes.

1. Beta-D-Glucosyl-2-Coumarinate Glucohydrolase, EC 3.2.1.21
   beta-D-Glucosyl-2-coumarinate + H2O <-> 2-Coumarinate + beta-D-Glucose  (cytosol)
   Genes: noa:BKM31_32915 or now:GBF35_11770

2. S-Adenosyl-L-Methionine:Caffeoyl-Coa 3-O-Methyltransferase, EC 2.1.1.104
   5-Hydroxyferuloyl-CoA + S-Adenosyl-L-methionine <-> Sinapoyl-CoA + S-Adenosyl-homocysteine + H+  (cytosol)
   Genes: bce:BC4378

3. phenylacrylic acid decarboxylase, EC 4.1.1.-
   4-Coumarate + H+ -> 4-Vinylphenol + CO2  (cytosol)
   Genes: din:Selin_2041

4. rxn02415, EC 4.1.1.-
   Caffeate + H+ -> 3,4-Dihydroxystyrene + CO2  (cytosol)
   Genes: din:Selin_2041